One subsystem of tarmodssss (hongzhonglu/AlphaGEM), a genome-scale metabolic model of Saccharomyces cerevisiae S288C: 6 reactions and 2 genes.

- CO2 + H2O <=> bicarbonate + H+ in the mitochondrion. bicarbonate formation, no gene assigned.
- CO2 + H2O <=> bicarbonate + H+ in the nucleus. bicarbonate formation, no gene assigned.
- CO2 + H2O <=> bicarbonate + H+ in the cytosol. bicarbonate formation, encoded by O94255.
- CO2 + H2O <=> bicarbonate + H+ in the extracellular space. bicarbonate formation, no gene assigned.
- NADH + 2 oxygen + 2 nitric oxide => H+ + NAD + 2 nitrate in the cytosol. nitric oxide, NADH2:oxygen oxidoreductase (EC 1.14.12.17), encoded by Q9URY5. added after new annotation (PR #142) | MetaNetX ID curated (PR #220) | KEGG ID curated (PR #220)
- NADPH + 2 oxygen + 2 nitric oxide => H+ + NADP(+) + 2 nitrate in the cytosol. nitric oxide, NADPH2:oxygen oxidoreductase (EC 1.14.12.17), encoded by Q9URY5. added after new annotation (PR #142)

Subsystem: Nitrogen metabolism